# Viral life cycle - HIV-1 - Actinoplanes sp. L3-i22
KEGG pathway actl03250
Organism: Actinoplanes sp. L3-i22 (Prokaryotes > Bacteria > Actinomycetota > Actinoplanes)
Genes are placed on KEGG's reference pathway by orthology. The organism may not use every step.
Only part of this genome's gene assignments is listed here.
Class: Genetic Information Processing > Information processing in viruses

Genes
- L3i22_106190: peptidyl-prolyl cis-trans isomerase [K03767; EC 5.2.1.8]
